One subsystem of 1203566.0 (lanl/friendlyNets), a genome-scale metabolic model of Corynebacterium sp. KPL1859: 3 reactions and 2 genes.
The model file names no subsystems; reactions are grouped by the subsystem or pathway that their identifiers have in BiGG, VMH, KEGG or MetaCyc, so a group may be only a fragment of its pathway.

1. carbonate hydro-lyase (carbon-dioxide-forming), EC 4.2.1.1
   H+ + H2CO3 <-> H2O + CO2  (cytosol)
   Genes: ERS80082.1

2. Cyanate C-N-lyase, EC 4.2.1.104
   Cyanate + H+ + H2CO3 <-> Carbamate + CO2  (cytosol)
   Genes: ERS80226.1

3. carbamate hydro-lyase, EC 3.5.1.110, 4.2.1.104
   2 H+ + Carbamate -> CO2 + NH3  (cytosol)

Subsystem: Nitrogen metabolism